Cardiolipin Biosynthesis CL(16:1(9Z)/16:1(9Z)/18:2(9Z,12Z)/18:2(9Z,12Z)) (SMP0027558, PW028435)

Organism: Homo sapiens
Category: Metabolic

Summary
Cardiolipin (CL) is an important component of the inner mitochondrial membrane where it constitutes about 20% of the total lipid composition. It is essential for the optimal function of numerous enzymes that are involved in mitochondrial energy metabolism. (Wikipedia) Cardiolipin biosynthesis occurs mainly in the mitochondria, but there also exists an alternative synthesis route for CDP-diacylglycerol that takes place in the endoplasmic reticulum. This second route may supplement this pathway. All membrane-localized enzymes are coloured dark green in the image. First, dihydroxyacetone phosphate (or glycerone phosphate) from glycolysis is used by the cytosolic enzyme glycerol-3-phosphate dehydrogenase [NAD(+)] to synthesize sn-glycerol 3-phosphate. Second, the mitochondrial outer membrane enzyme glycerol-3-phosphate acyltransferase esterifies an acyl-group to the sn-1 position of sn-glycerol 3-phosphate to form 1-acyl-sn-glycerol 3-phosphate (lysophosphatidic acid or LPA). Third, the enzyme 1-acyl-sn-glycerol-3-phosphate acyltransferase converts LPA into phosphatidic acid (PA or 1,2-diacyl-sn-glycerol 3-phosphate) by esterifying an acyl-group to the sn-2 position of the glycerol backbone. PA is then transferred to the inner mitochondrial membrane to continue cardiolipin synthesis. Fourth, magnesium-dependent phosphatidate cytidylyltransferase catalyzes the conversion of PA into CDP-diacylglycerol. Fifth, CDP-diacylglycerol--glycerol-3-phosphate 3-phosphatidyltransferase synthesizes phosphatidylglycerophosphate (PGP). Sixth, phosphatidylglycerophosphatase and protein-tyrosine phosphatase dephosphorylates PGP to form phosphatidylglycerol (PG). Last, cardiolipin synthase catalyzes the synthesis of cardiolipin by transferring a phosphatidyl group from a second CDP-diacylglycerol to PG. It requires a divalent metal cation cofactor.

Reactions
1. NADH + Dihydroxyacetone phosphate + Hydrogen Ion => NAD + Glycerol 3-phosphate; catalysed by Glycerol-3-phosphate dehydrogenase [NAD(+)], cytoplasmic (GPD1)
2. Palmitoleyl-CoA + Glycerol 3-phosphate => Coenzyme A + LPA(16:1(9Z)/0:0); catalysed by Glycerol-3-phosphate acyltransferase 1, mitochondrial (GPAM)
3. LPA(16:1(9Z)/0:0) + Palmitoleyl-CoA => Coenzyme A + PA(16:1(9Z)/16:1(9Z)); catalysed by 1-acyl-sn-glycerol-3-phosphate acyltransferase epsilon (AGPAT5)
4. Cytidine triphosphate + PA(16:1(9Z)/16:1(9Z)) => CDP-DG(16:1(9Z)/16:1(9Z)) + Pyrophosphate; catalysed by Phosphatidate cytidylyltransferase 2 (CDS2); EC 2.7.7.41
5. CDP-DG(16:1(9Z)/16:1(9Z)) + Glycerol 3-phosphate => Cytidine monophosphate + PGP(16:1(9Z)/16:1(9Z)); catalysed by CDP-diacylglycerol--glycerol-3-phosphate 3-phosphatidyltransferase, mitochondrial (PGS1); EC 2.7.8.5
6. PGP(16:1(9Z)/16:1(9Z)) + Water => PG(16:1(9Z)/16:1(9Z)) + Phosphate; catalysed by Phosphatidylglycerophosphatase and protein-tyrosine phosphatase 1 (PTPMT1)
7. CDP-DG(18:2(9Z,12Z)/18:2(9Z,12Z)) + PG(16:1(9Z)/16:1(9Z)) => Cytidine monophosphate + CL(16:1(9Z)/16:1(9Z)/18:2(9Z,12Z)/18:2(9Z,12Z)); catalysed by Cardiolipin synthase (CRLS1)

Linked pathways
Glycolysis via Dihydroxyacetone phosphate

Proteins
Phosphatidate cytidylyltransferase 2 (CDS2, O95674); Cardiolipin synthase (CRLS1, Q9UJA2); CDP-diacylglycerol--glycerol-3-phosphate 3-phosphatidyltransferase, mitochondrial (PGS1, Q32NB8); Glycerol-3-phosphate acyltransferase 1, mitochondrial (GPAM, Q9HCL2); Glycerol-3-phosphate dehydrogenase [NAD(+)], cytoplasmic (GPD1, P21695); Phosphatidylglycerophosphatase and protein-tyrosine phosphatase 1 (PTPMT1, Q8WUK0); 1-acyl-sn-glycerol-3-phosphate acyltransferase epsilon (AGPAT5, Q9NUQ2)

Metabolites
CDP-DG(16:1(9Z)/16:1(9Z)); CDP-DG(18:2(9Z,12Z)/18:2(9Z,12Z)); CL(16:1(9Z)/16:1(9Z)/18:2(9Z,12Z)/18:2(9Z,12Z)); Coenzyme A; Cytidine monophosphate; Cytidine triphosphate; Dihydroxyacetone phosphate; Glycerol 3-phosphate; Hydrogen Ion; LPA(16:1(9Z)/0:0); NAD; NADH; PA(16:1(9Z)/16:1(9Z)); PG(16:1(9Z)/16:1(9Z)); PGP(16:1(9Z)/16:1(9Z)); Palmitoleyl-CoA; Phosphate; Pyrophosphate; Water

References
PMID 16678169, PMID 21173190, PMID 22409430, PMID 18238778, PMID 16460752, PMID 24549054, PMID 7772607, PMID 14702039, PMID 17974005